Glutamate metabolism in Campylobacter jejuni subsp jejuni P854
Subsystem of AGORA2 Campylobacter jejuni subsp jejuni P854, a genome-scale metabolic model of Campylobacter jejuni subsp jejuni P854, version 2.01. It holds 9 reactions and 13 genes.

1. D-Glutamate hydro-lyase (cyclizing)
   D-Glutamate <-> 5-Oxo-D-proline + H2O  (cytosol)
   Genes: IB90_RS04595

2. glutamate racemase, EC 5.1.1.3
   D-Glutamate <-> L-glutamate  (cytosol)
   Genes: (WP_044261751.1 or IB90_RS08460) or (WP_002851173.1 or IB90_RS00860)
   MetaNetX MNXR31606

3. L-Alanine Transaminase, EC 2.6.1.2
   2-Oxoglutarate + L-alanine <-> L-glutamate + Pyruvate  (cytosol)
   Rhea 19456; KEGG R00258; MetaNetX MNXR95698

4. ATP:L-glutamate 1-phosphotransferase
   ATP + L-glutamate + H+ <-> ADP + L-Glutamyl 1-phosphate  (cytosol)
   Genes: WP_044260638.1 or IB90_RS02420

5. Glutamine Synthetase, EC 6.3.1.2
   ATP + L-glutamate + Ammonium -> ADP + L-glutamine + H+ + phosphate  (cytosol)
   Genes: IB90_RS05045
   Rhea 16172; KEGG R00253; MetaNetX MNXR100024

6. L-Glutamate:NADP+ oxidoreductase (transaminating), EC 1.4.1.13
   2 L-glutamate + NADP+ <-> 2-Oxoglutarate + L-glutamine + H+ + NADPH  (cytosol)
   Genes: IB90_RS08900 and IB90_RS08905
   MetaNetX MNXR31609

7. Glutamate Decarboxylase, EC 4.1.1.15
   L-glutamate + H+ -> 4-Aminobutanoate + CO2  (cytosol)
   Genes: WP_044260571.1 or IB90_RS02190
   Rhea 17788; KEGG R00261; MetaNetX MNXR95942

8. 1-pyrroline-5-carboxylate dehydrogenase, EC 1.5.1.12
   1-Pyrroline-5-carboxylate + 2 H2O + NAD+ -> L-glutamate + H+ + NADH  (cytosol)
   Genes: IB90_RS00995
   MetaNetX MNXR69619

9. 1-pyrroline-5-carboxylate dehydrogenase, EC 1.5.1.12
   L-Glutamate 5-semialdehyde + H2O + NAD+ -> L-glutamate + 2 H+ + NADH  (cytosol)
   Genes: IB90_RS00995
   MetaNetX MNXR32297

Genes: WP_044260638.1, IB90_RS02420, IB90_RS05045, WP_044260571.1, IB90_RS02190, IB90_RS04595, IB90_RS08900, IB90_RS08905, WP_044261751.1, IB90_RS08460, WP_002851173.1, IB90_RS00860, IB90_RS00995